One subsystem of blankName (saracardoso/Metabolic_Models), a genome-scale metabolic model of Homo sapiens: 4034 reactions and 586 genes (part 18 of 22).

3216. Transport of F1Alpha, Lysosomal, EC 6.2.1.2
   F1alpha [extracellular] ⇌ F1alpha [lysosome]

3217. Transport of F1Alpha, Golgi Apparatus
   F1alpha [extracellular] ⇌ F1alpha [Golgi apparatus]

3218. MAR08259
   F1alpha [Golgi apparatus] → F1alpha [lysosome]
   MetaNetX MNXR99085 Closed in the default model.

3219. Transport of gncore  1, Golgi Apparatus
   glcnac-alpha-1,4-core 1 [Golgi apparatus] → glcnac-alpha-1,4-core 1 [cytosol] Closed in the default model.

3220. Extracellular Transport of gncore  1
   glcnac-alpha-1,4-core 1 [cytosol] → glcnac-alpha-1,4-core 1 [extracellular] Closed in the default model.

3221. Transport of 3-(4-Hydroxyphenyl)Lactate, Mitochondrial
   4-hydroxyphenyllactate [cytosol] + H+ [cytosol] → H+ [mitochondria] + 4-hydroxyphenyllactate [mitochondria] Closed in the default model.

3222. Transport of 3-Hydroxy-Isobutyrate, Mitochondrial
   3-hydroxyisobutyrate [mitochondria] → 3-hydroxyisobutyrate [cytosol]

3223. Transport of 3-Hydroxy-2-Methylpropanoate, Diffusion, EC 3.1.1.4
   3-hydroxyisobutyrate [cytosol] ⇌ 3-hydroxyisobutyrate [extracellular]

3224. Transport of 3-Hydroxypropionate, Mitochondrial
   hydracrylate [cytosol] ⇌ hydracrylate [mitochondria]

3225. Transport of N-Acetyl-L-Glutamate, Mitochondrial, EC 6.2.1.2
   N-acetyl-L-glutamate [cytosol] → N-acetyl-L-glutamate [mitochondria] Closed in the default model.

3226. Transport of L-Homoserine, Mitochondrial
   homoserine [mitochondria] → homoserine [cytosol] Closed in the default model.

3227. Transport of Phosphatidyl Glycerol Phosphate, Mitochondrial, EC 6.2.1.2
   PGP-CL pool [mitochondria] → PGP-CL pool [cytosol] Closed in the default model.

3228. Transport of O-Methylhippurate, Extracellular
   O-methylhippurate [cytosol] → O-methylhippurate [extracellular]
   Evidence: PMID 4436409 Closed in the default model.

3229. Transport of Prostaglandin E2, Mitochondrial
   prostaglandin E2 [mitochondria] → prostaglandin E2 [cytosol]
   Rhea 50987, 50984 Closed in the default model.

3230. Transport of 5Alpha-Cholest-7-En-3Beta-Ol, Endoplasmatic Reticulum
   lathosterol [cytosol] ⇌ lathosterol [endoplasmic reticulum]

3231. Transport of Phosphatidylglycerol, Endoplasmatic Reticulum
   PG-CL pool [mitochondria] → PG-CL pool [cytosol] Closed in the default model.

3232. Phosphatidylglycerol Transport, EC 3.1.3.18
   PG-CL pool [extracellular] ⇌ PG-CL pool [cytosol]
   Evidence: PMID 2164460, 6290284
   MetaNetX MNXR102544

3233. Phosphatidylglycerol Transport by ABCa3
   ATP [cytosol] + H2O [cytosol] + PG-CL pool [cytosol] → ADP [cytosol] + H+ [cytosol] + Pi [cytosol] + PG-CL pool [extracellular]
   Genes: ABCA3 Closed in the default model.

3234. Transport of Phosphorylase-Limit Dextrin
   glycogenin G4G4 [cytosol] → glycogenin G4G4 [extracellular] Closed in the default model.

3235. Transport of 3Alpha, 7Alpha-Dihydroxy-5Beta-Cholestanate, Active Transport
   3alpha,7alpha-dihydroxy-5beta-cholestanate [cytosol] + ATP [cytosol] + H2O [cytosol] → ADP [cytosol] + H+ [cytosol] + Pi [cytosol] + 3alpha,7alpha-dihydroxy-5beta-cholestanate [extracellular]
   Genes: ABCB11 or ABCC3 or ABCC11
   Evidence: PMID 19498215 Closed in the default model.

3236. Transport of 3Alpha, 7Alpha-Dihydroxy-5Beta-Cholestanate, Sodium Symport
   3alpha,7alpha-dihydroxy-5beta-cholestanate [cytosol] + Na+ [cytosol] ⇌ Na+ [extracellular] + 3alpha,7alpha-dihydroxy-5beta-cholestanate [extracellular]
   Genes: SLC10A1
   Evidence: PMID 19498215

3237. Transport of 3Alpha, 7Alpha, 12Alpha-Trihydroxy-5Beta-Cholestanoate, Active Transport
   3alpha,7alpha,12alpha-trihydroxy-5beta-cholestanate [cytosol] + ATP [cytosol] + H2O [cytosol] → ADP [cytosol] + H+ [cytosol] + Pi [cytosol] + 3alpha,7alpha,12alpha-trihydroxy-5beta-cholestanate [extracellular]
   Genes: ABCB11 or ABCC3 or ABCC11
   Evidence: PMID 19498215 Closed in the default model.

3238. Transport of 3Alpha, 7Alpha, 12Alpha-Trihydroxy-5Beta-Cholestanoate, Sodium Symport
   3alpha,7alpha,12alpha-trihydroxy-5beta-cholestanate [cytosol] + Na+ [cytosol] ⇌ Na+ [extracellular] + 3alpha,7alpha,12alpha-trihydroxy-5beta-cholestanate [extracellular]
   Genes: SLC10A1
   Evidence: PMID 19498215

3239. Transport of 5Beta-Cholestane-3Alpha, 7Alpha, 26-Triol, Active Transport
   5beta-cholestane-3alpha,7alpha,26-triol [cytosol] + ATP [cytosol] + H2O [cytosol] → ADP [cytosol] + H+ [cytosol] + Pi [cytosol] + 5beta-cholestane-3alpha,7alpha,26-triol [extracellular]
   Genes: ABCB11 or ABCC3 or ABCC11
   Evidence: PMID 19498215 Closed in the default model.

3240. Transport of 5Beta-Cholestane-3Alpha, 7Alpha, 26-Triol, Sodium Symport
   5beta-cholestane-3alpha,7alpha,26-triol [cytosol] + Na+ [cytosol] → Na+ [extracellular] + 5beta-cholestane-3alpha,7alpha,26-triol [extracellular]
   Genes: SLC10A1
   Evidence: PMID 19498215 Closed in the default model.

3241. Transport of 7-Ketolithocholate, Active Transport
   ATP [cytosol] + H2O [cytosol] + 7-Ketolithocholate [cytosol] → ADP [cytosol] + H+ [cytosol] + Pi [cytosol] + 7-Ketolithocholate [extracellular]
   Genes: ABCB11 or ABCC3 or ABCC11
   Evidence: PMID 19498215 Closed in the default model.

3242. Transport of 7-Ketolithocholate, Sodium Symport
   Na+ [cytosol] + 7-Ketolithocholate [cytosol] → Na+ [extracellular] + 7-Ketolithocholate [extracellular]
   Genes: SLC10A1
   Evidence: PMID 19498215 Closed in the default model.

3243. Transport of Glycylleucine by the Apical Pept1 Amino Acid Transporters
   H+ [extracellular] + Glycylleucine [extracellular] → H+ [cytosol] + Glycylleucine [cytosol]
   Genes: SLC15A1
   Evidence: PMID 7858848, 14965252, 14977407, 10330047
   MetaNetX MNXR100350

3244. Transport of Phenylpyruvate via Proton Symport
   H+ [extracellular] + phenylpyruvate [extracellular] ⇌ H+ [cytosol] + phenylpyruvate [cytosol]
   Genes: SLC16A7 or SLC16A3 or SLC16A1
   Evidence: PMID 4418160

3245. Transport of Phenylpyruvate via Proton Symport, Mitochondrial
   H+ [mitochondria] + phenylpyruvate [mitochondria] ⇌ H+ [cytosol] + phenylpyruvate [cytosol]
   Genes: MPC1 and MPC2
   Evidence: PMID 22883228, 25748677

3246. Transport 3-Methoxy-4-Hydroxymandelate, Extracellular
   vanillylmandelate [cytosol] → vanillylmandelate [extracellular]
   Evidence: PMID 15317907

3247. Transport of Glyoxylate, Extracellular
   glyoxalate [cytosol] → glyoxalate [extracellular]
   Evidence: PMID 17055076, 23966945
   MetaNetX MNXR100306

3248. 2-Methylbutyrylglycine Transport, Mitochondrial
   2-methylbutyrylglycine [mitochondria] → 2-methylbutyrylglycine [cytosol] Closed in the default model.

3249. 3-Methyl-Crotonyl-Glycine Transport, Mitochondrial
   3-methylcrotonoylglycine [mitochondria] → 3-methylcrotonoylglycine [cytosol] Closed in the default model.

3250. Isovalerylglycine Transport, Mitochondrial
   isovalerylglycine [mitochondria] → isovalerylglycine [cytosol]

3251. Transport of N-Acetyl-Tyrosine into Cytosol
   N-Acetyl-Tyrosine [mitochondria] → N-Acetyl-Tyrosine [cytosol]
   Evidence: PMID 7705801, 2507878, 11005799 Closed in the default model.

3252. Secretion of N-Acetyl-Tyrosine
   N-Acetyl-Tyrosine [cytosol] → N-Acetyl-Tyrosine [extracellular]
   Evidence: PMID 7705801, 2507878, 11005799 Closed in the default model.

3253. Transport of Succinylacetone
   Succinylacetone [cytosol] → Succinylacetone [extracellular]

3254. Transport of Acetyl-Vanilalanine
   N-Acetylvanilalanine [mitochondria] → N-Acetylvanilalanine [cytosol] Closed in the default model.

3255. Secretion of Acetyl-Vanilalanine
   N-Acetylvanilalanine [cytosol] → N-Acetylvanilalanine [extracellular] Closed in the default model.

3256. Secretion of Vanil-Lactate
   Vanil-Lactate [cytosol] → Vanil-Lactate [extracellular] Closed in the default model.

3257. Transport of 2-Hydroxy-3-Methyl-Valerate
   2-Hydroxy-3-Methyl-Valerate [cytosol] → 2-Hydroxy-3-Methyl-Valerate [extracellular] Closed in the default model.

3258. Transport of 2-Hydroxy-Isovalerate
   2-Hydroxy-Isovalerate [cytosol] ⇌ 2-Hydroxy-Isovalerate [extracellular]

3259. Transport of 2-Methyl-3-Hydroxy-Butyrate, Mitochondrial
   2-Methyl-3-Hydroxy-Butyrate [mitochondria] → 2-Methyl-3-Hydroxy-Butyrate [cytosol] Closed in the default model.

3260. Transport of 2-Methyl-3-Hydroxy-Butyrate, Extracellular
   2-Methyl-3-Hydroxy-Butyrate [cytosol] → 2-Methyl-3-Hydroxy-Butyrate [extracellular] Closed in the default model.

3261. Transport of 2-Methyl-3-Oxo-Valerate, Mitochondrial
   2-Methyl-3-Oxo-Valerate [mitochondria] → 2-Methyl-3-Oxo-Valerate [cytosol]

3262. Transport of 2-Methyl-3-Hydroxy-Valerate
   2-Methyl-3-Hydroxy-Valerate [cytosol] → 2-Methyl-3-Hydroxy-Valerate [extracellular]

3263. Transport of 3-Hydroxy-3-Methyl-Glutarate
   3-Hydroxy-3-Methyl-Glutarate [cytosol] → 3-Hydroxy-3-Methyl-Glutarate [extracellular]

3264. Transport of 3-Methyl-Glutaconate, Mitochondrial
   3-Methyl-Glutaconate [mitochondria] → 3-Methyl-Glutaconate [cytosol] Closed in the default model.

3265. Transport of 3-Methyl-Glutaconate, Extracellular
   3-Methyl-Glutaconate [cytosol] → 3-Methyl-Glutaconate [extracellular] Closed in the default model.

3266. Transport of 3-Methyl-Glutarate
   3-Methyl-Glutarate [cytosol] → 3-Methyl-Glutarate [extracellular] Closed in the default model.

3267. Transport of Propionyl-Glycine, Mitochondrial
   Propionyl-Glycine [mitochondria] → Propionyl-Glycine [cytosol] Closed in the default model.

3268. Transport of Propionyl-Glycine, Extracellular
   Propionyl-Glycine [cytosol] → Propionyl-Glycine [extracellular] Closed in the default model.

3269. Transport of Mevalonate-Lactone
   Mevalonate-Lactone [cytosol] → Mevalonate-Lactone [extracellular]
   Evidence: PMID 11522061 Closed in the default model.

3270. Transport of Tiglylglycine, Mitochondrial
   Tiglyl Glycine [mitochondria] → Tiglyl Glycine [cytosol] Closed in the default model.

3271. Transport of Tiglylglycine, Extracellular
   Tiglyl Glycine [cytosol] → Tiglyl Glycine [extracellular] Closed in the default model.

3272. Transport of 3-Hydroxy-Glutarate, Mitochondrial
   3-Hydroxy-Glutarate [mitochondria] → 3-Hydroxy-Glutarate [cytosol]
   Evidence: PMID 16573641, 18348873, 16111821

3273. Transport of 3-Hydroxy-Glutarate, Extracellular
   3-Hydroxy-Glutarate [cytosol] → 3-Hydroxy-Glutarate [extracellular]
   Evidence: PMID 16573641, 18348873, 16111821

3274. Transport of Glutaconate, Mitochondrial
   Glutaconate [mitochondria] → Glutaconate [cytosol]
   Evidence: PMID 15922108 Closed in the default model.

3275. Transport of Glutaconate, Extracellular
   Glutaconate [cytosol] → Glutaconate [extracellular]
   Evidence: PMID 15922108 Closed in the default model.

3276. Transport of 3-Hydroxy-Isovalerate, Mitochondrial
   3-Hydroxyisovaleric Acid [mitochondria] → 3-Hydroxyisovaleric Acid [cytosol]
   Evidence: PMID 4684367, 7116632 Closed in the default model.

3277. Transport of 3-Hydroxy-Isovalerate, Extracellular
   3-Hydroxyisovaleric Acid [cytosol] → 3-Hydroxyisovaleric Acid [extracellular]
   Evidence: PMID 4684367, 7116632 Closed in the default model.

3278. Transport of 3-Hydroxy-Adipate, Peroxisomal
   3-Hydroxy-Adipate [peroxisome] → 3-Hydroxy-Adipate [cytosol]
   Evidence: PMID 2739576 Closed in the default model.

3279. Transport of 3-Hydroxy-Adipate, Extracellular
   3-Hydroxy-Adipate [cytosol] → 3-Hydroxy-Adipate [extracellular]
   Evidence: PMID 2739576 Closed in the default model.

3280. Transportof 3-Hydroxy-Sebacic Acid, Peroxisomal
   3-Hydroxy-Sebacic Acid [peroxisome] → 3-Hydroxy-Sebacic Acid [cytosol]
   Evidence: PMID 8295400, 14708889, 1444166 Closed in the default model.

3281. Transport of 3-Hydroxy-Sebacic Acid, Extracellular, EC 2.3.1.1
   3-Hydroxy-Sebacic Acid [cytosol] → 3-Hydroxy-Sebacic Acid [extracellular]
   Evidence: PMID 8295400, 14708889, 1444166 Closed in the default model.

3282. Transport of 3-Hydoxy-Suberic Acid, Peroxisomal
   3-Hydoxy-Suberic Acid [peroxisome] → 3-Hydoxy-Suberic Acid [cytosol]
   Evidence: PMID 2001377 Closed in the default model.

3283. Transport of 3-Hydoxy-Suberic Acid, Extracellular
   3-Hydoxy-Suberic Acid [cytosol] → 3-Hydoxy-Suberic Acid [extracellular]
   Evidence: PMID 2001377 Closed in the default model.

3284. Transport of 5-Hydroxy-Hexanoate, Extracellular, EC 2.6.1.2
   5-Hydroxyhexanoic Acid [cytosol] → 5-Hydroxyhexanoic Acid [extracellular]
   Evidence: PMID 8371066 Closed in the default model.

3285. Transport of 7-Hydroxy-Octanoate, Extracellular
   7-Hydroxy-Octanoate [cytosol] → 7-Hydroxy-Octanoate [extracellular]
   Evidence: PMID 8799296, 2094705 Closed in the default model.

3286. Transport of Ethylmalonic Acid
   Ethylmalonic Acid [cytosol] → Ethylmalonic Acid [extracellular]
   Evidence: PMID 500826, 8283379, 22133302, 8725270 Closed in the default model.

3287. Transport of Hexanoyl-Glycine
   Hexanoyl-Glycine [cytosol] → Hexanoyl-Glycine [extracellular]
   Evidence: PMID 500826, 8283379, 22133302, 8725270 Closed in the default model.

3288. Transport of Methyl-Succinate
   Methyl-Succinate [cytosol] → Methyl-Succinate [extracellular]
   Evidence: PMID 8799296, 2094705 Closed in the default model.

3289. Transport of Suberyl-Glycine
   Suberyl-Glycine [cytosol] → Suberyl-Glycine [extracellular]
   Evidence: PMID 2775902, 947635 Closed in the default model.

3290. Transport of 4-Hydroxy-Butyrate, Mitochondrial
   4-Hydroxy-Butyrate [mitochondria] → 4-Hydroxy-Butyrate [cytosol]
   Evidence: PMID 9553943, 3126356

3291. Transport of 4-Hydroxy-Butyrate, Extracellular
   4-Hydroxy-Butyrate [cytosol] → 4-Hydroxy-Butyrate [extracellular]
   Evidence: PMID 9553943, 3126356

3292. 1-Alkyl 2-Acylglycerol 3-Phosphocholine Transport, EC 3.6.3.44, 3.6.3.1
   1-alkyl-2-lysoglycerol-3-phosphocholine [cytosol] + ATP [cytosol] + H2O [cytosol] → 1-alkyl-2-lysoglycerol-3-phosphocholine [extracellular] + ADP [cytosol] + H+ [cytosol] + Pi [cytosol]
   Genes: ABCB4 or ATP8B1 or ATP8B2 or ABCA1 or ATP10A
   Evidence: PMID 9070263, 11355874, 25947375 Closed in the default model.

3293. Transport of 1-Alkyl 2-Acteylglycerol 3-Phosphocholine, EC 3.6.3.44, 3.6.3.1
   2-acetyl-1-alkyl-sn-glycero-3-phosphocholine [cytosol] + ATP [cytosol] + H2O [cytosol] → 2-acetyl-1-alkyl-sn-glycero-3-phosphocholine [extracellular] + ADP [cytosol] + H+ [cytosol] + Pi [cytosol]
   Genes: ABCB4 or ATP8B1 or ATP8B2 or ABCA1 or ATP10A
   Evidence: PMID 9070263, 11355874, 25947375 Closed in the default model.

3294. Transport of Sphingomyeline
   SM pool [cytosol] → SM pool [extracellular]

3295. Extracellular Transport of Digalactosylceramidesulfate, Active Transport, EC 3.6.3.44
   ATP [cytosol] + digalactosylceramidesulfate [cytosol] + H2O [cytosol] → ADP [cytosol] + digalactosylceramidesulfate [extracellular] + H+ [cytosol] + Pi [cytosol]
   Genes: ABCB1 or ABCC1 Closed in the default model.

3296. Extracellular Transport of Sphingomyeline, Active Transport, EC 3.6.3.44
   ATP [cytosol] + H2O [cytosol] + SM pool [cytosol] → ADP [cytosol] + H+ [cytosol] + Pi [cytosol] + SM pool [extracellular]
   Genes: ABCB1 or ABCC1 Closed in the default model.

3297. Transport of 2-Hydroxy-Glutarate, Extracellular
   2-Hydroxy-Glutarate [cytosol] → 2-Hydroxy-Glutarate [extracellular]
   Evidence: PMID 16573641 Closed in the default model.

3298. Transport of Glutarate, Extracellular
   Glutarate [cytosol] → Glutarate [extracellular] Closed in the default model.

3299. Transport of 7Z, 10Z-Hexadecadienoic Acid into Cytosol
   7Z,10Z-Hexadecadienoic Acid [mitochondria] + H+ [inner mitochondria] → H+ [mitochondria] + 7Z,10Z-Hexadecadienoic Acid [cytosol]
   Genes: UCP1
   Evidence: PMID 20388489, 18628202, 11446442, 10428973 Closed in the default model.

3300. Transport of 7Z, 10Z-Hexadecadienoic Acid into Extracellular Space
   ATP [cytosol] + H2O [cytosol] + 7Z,10Z-Hexadecadienoic Acid [cytosol] → ADP [cytosol] + H+ [cytosol] + Pi [cytosol] + 7Z,10Z-Hexadecadienoic Acid [extracellular]
   Evidence: PMID 24653705, 9831619, 5555776, 23104810 Closed in the default model.

3301. Transport of 7, 10, 13-Hexadecatrienoic Acid into Cytosol
   (Z,Z,Z)-7,10,13-Hexadecatrienoic Acid [mitochondria] + H+ [inner mitochondria] → H+ [mitochondria] + (Z,Z,Z)-7,10,13-Hexadecatrienoic Acid [cytosol]
   Genes: UCP1
   Evidence: PMID 20388489, 18628202, 11446442, 10428973 Closed in the default model.

3302. Transport of 7, 10, 13-Hexadecatrienoic Acid into Extracellular Space
   ATP [cytosol] + H2O [cytosol] + (Z,Z,Z)-7,10,13-Hexadecatrienoic Acid [cytosol] → ADP [cytosol] + H+ [cytosol] + Pi [cytosol] + (Z,Z,Z)-7,10,13-Hexadecatrienoic Acid [extracellular]
   Evidence: PMID 24653705, 9831619, 5555776, 23104810 Closed in the default model.

3303. Transport of Trans-Delta-2-Heptadecanoic Acid, Mitochondrial
   Trans-Delta-2-Heptadecanoic Acid [mitochondria] + H+ [inner mitochondria] → H+ [mitochondria] + Trans-Delta-2-Heptadecanoic Acid [cytosol]
   Genes: UCP1
   Evidence: PMID 20388489, 18628202, 11446442, 10428973 Closed in the default model.

3304. Transport of Trans-Delta-2-Heptadecanoic Acid, Extracellular
   ATP [cytosol] + H2O [cytosol] + Trans-Delta-2-Heptadecanoic Acid [cytosol] → ADP [cytosol] + H+ [cytosol] + Pi [cytosol] + Trans-Delta-2-Heptadecanoic Acid [extracellular]
   Evidence: PMID 24653705, 9831619, 5555776, 23104810 Closed in the default model.

3305. Transport of Trans, Cis, Cis-2, 11, 14-Eicosatrienoic Acid
   ATP [cytosol] + H2O [cytosol] + Trans,Cis,Cis-2,11,14-Eicosatrienoic Acid [cytosol] → ADP [cytosol] + H+ [cytosol] + Pi [cytosol] + Trans,Cis,Cis-2,11,14-Eicosatrienoic Acid [extracellular] Closed in the default model.

3306. Transport of 5, 8, 11, 14, 17-Eicosapentenoic Acid, Mitochondrial
   5,8,11,14,17-Eicosapentenoic Acid [mitochondria] + H+ [inner mitochondria] → H+ [mitochondria] + 5,8,11,14,17-Eicosapentenoic Acid [cytosol]
   Genes: UCP1
   Evidence: PMID 20388489, 18628202, 11446442, 10428973 Closed in the default model.

3307. Transport of 5, 8, 11, 14, 17-Eicosapentenoic Acid, Extracellular Space
   ATP [cytosol] + H2O [cytosol] + 5,8,11,14,17-Eicosapentenoic Acid [cytosol] → ADP [cytosol] + H+ [cytosol] + Pi [cytosol] + 5,8,11,14,17-Eicosapentenoic Acid [extracellular]
   Evidence: PMID 24653705, 9831619, 5555776, 23104810 Closed in the default model.

3308. Transport of Androst-4-Ene-3, 17-Dione, Extracellular
   4-androstene-3,17-dione [cytosol] + ATP [cytosol] + H2O [cytosol] → ADP [cytosol] + H+ [cytosol] + Pi [cytosol] + 4-androstene-3,17-dione [extracellular]
   Genes: ABCB1
   Evidence: PMID 15290871

3309. Transport of 5Alpha-Androstane-3Alpha, 17Beta-Diol, Extracellular
   5alpha-androstane-3alpha,17beta-diol [cytosol] + ATP [cytosol] + H2O [cytosol] → ADP [cytosol] + H+ [cytosol] + Pi [cytosol] + 5alpha-androstane-3alpha,17beta-diol [extracellular]
   Genes: ABCB1
   Evidence: PMID 15290871

3310. Transport of 2-Hydroxyestradiol-17Beta, Extracellular
   2-hydroxyestradiol-17beta [cytosol] + ATP [cytosol] + H2O [cytosol] → ADP [cytosol] + H+ [cytosol] + Pi [cytosol] + 2-hydroxyestradiol-17beta [extracellular]
   Genes: ABCB1
   Evidence: PMID 15290871 Closed in the default model.

3311. Transport of 2-Methoxyestrone, Extracellular
   2-methoxyestrone [cytosol] + ATP [cytosol] + H2O [cytosol] → ADP [cytosol] + H+ [cytosol] + Pi [cytosol] + 2-methoxyestrone [extracellular]
   Genes: ABCB1
   Evidence: PMID 15290871 Closed in the default model.

3312. Transport of 2-Methoxyestradiol-17Beta, Extracellular
   2-methoxyestradiol-17beta [cytosol] + ATP [cytosol] + H2O [cytosol] → ADP [cytosol] + H+ [cytosol] + Pi [cytosol] + 2-methoxyestradiol-17beta [extracellular]
   Genes: ABCB1
   Evidence: PMID 15290871

3313. Transport of 21-Hydroxyallopregnanolone, Extracellular
   21-hydroxyallopregnanolone [cytosol] + ATP [cytosol] + H2O [cytosol] → ADP [cytosol] + H+ [cytosol] + Pi [cytosol] + 21-hydroxyallopregnanolone [extracellular]
   Genes: ABCB1
   Evidence: PMID 15290871

3314. Transport of 11-Deoxycortisol, Extracellular
   11-deoxycortisol [cytosol] + ATP [cytosol] + H2O [cytosol] → ADP [cytosol] + H+ [cytosol] + Pi [cytosol] + 11-deoxycortisol [extracellular]
   Genes: ABCB1
   Evidence: PMID 15290871

3315. Transport of 11-Deoxycorticosterone, Extracellular
   11-deoxycorticosterone [cytosol] + ATP [cytosol] + H2O [cytosol] → ADP [cytosol] + H+ [cytosol] + Pi [cytosol] + 11-deoxycorticosterone [extracellular]
   Genes: ABCB1
   Evidence: PMID 15290871

3316. Transport of Pregnenolone, Extracellular
   ATP [cytosol] + H2O [cytosol] + pregnenolone [cytosol] → ADP [cytosol] + H+ [cytosol] + Pi [cytosol] + pregnenolone [extracellular]
   Genes: ABCB1
   Evidence: PMID 15290871

3317. Transport of Allopregnanolone, Extracellular
   allopregnanolone [cytosol] + ATP [cytosol] + H2O [cytosol] → ADP [cytosol] + H+ [cytosol] + Pi [cytosol] + allopregnanolone [extracellular]
   Genes: ABCB1
   Evidence: PMID 15290871

3318. Transport of 17Alpha-Hydroxyprogesterone, Extracellular
   17alpha-hydroxyprogesterone [cytosol] + ATP [cytosol] + H2O [cytosol] → ADP [cytosol] + H+ [cytosol] + Pi [cytosol] + 17alpha-hydroxyprogesterone [extracellular]
   Genes: ABCB1
   Evidence: PMID 15290871

3319. Transport of 17Alpha-Hydroxypregnenolone, Extracellular
   17alpha-hydroxypregnenolone [cytosol] + ATP [cytosol] + H2O [cytosol] → ADP [cytosol] + H+ [cytosol] + Pi [cytosol] + 17alpha-hydroxypregnenolone [extracellular]
   Genes: ABCB1
   Evidence: PMID 15290871

3320. Transport of 5Alpha-Pregnane-3, 20-Dione, Extracellular
   5alpha-pregnane-3,20-dione [cytosol] + ATP [cytosol] + H2O [cytosol] → ADP [cytosol] + H+ [cytosol] + Pi [cytosol] + 5alpha-pregnane-3,20-dione [extracellular]
   Genes: ABCB1
   Evidence: PMID 15290871

3321. Transport of Pregnenolone Sulfate, Extracellular
   ATP [cytosol] + H2O [cytosol] + pregnenolone sulfate [cytosol] → ADP [cytosol] + H+ [cytosol] + Pi [cytosol] + pregnenolone sulfate [extracellular]
   Genes: ABCB1
   Evidence: PMID 15290871

3322. Transport of 17Alpha-Hydroxypregnenolone Sulfate, Extracellular
   17alpha-hydroxypregnenolone sulfate [cytosol] + ATP [cytosol] + H2O [cytosol] → ADP [cytosol] + H+ [cytosol] + Pi [cytosol] + 17alpha-hydroxypregnenolone sulfate [extracellular]
   Genes: ABCB1
   Evidence: PMID 15290871

3323. Transport (ATP-Dependent) into Extracellular Space, EC 3.6.3.44
   4-hydroxy-2-nonenal [cytosol] + ATP [cytosol] + H2O [cytosol] → ADP [cytosol] + H+ [cytosol] + Pi [cytosol] + 4-hydroxy-2-nonenal [extracellular]
   Genes: ABCC1
   Evidence: PMID 17121932

3324. Transport by Glut-5 Transporter into Extracellular Space
   D-glucarate [extracellular] → D-glucarate [cytosol]
   Genes: SLC2A5
   Evidence: PMID 23084044
   Rhea 28477, 28474 Closed in the default model.

3325. 2-Hydroxyphenylacetate Proton Symport, Cytosol, EC 3.6.3.44
   2-hydroxyphenylacetate [cytosol] + H+ [cytosol] ⇌ H+ [extracellular] + 2-hydroxyphenylacetate [extracellular]
   Genes: SLC16A1
   Evidence: PMID 15686408

3326. N (8)-Acetylspermidinium Transport, Cytosol
   N8-acetylspermidine [cytosol] ⇌ N8-acetylspermidine [extracellular]
   Genes: SLC22A1
   Evidence: PMID 23851697

3327. Facilitated Diffusion Through Uniport Oct2 into Extracellular Space
   N-methylsalsolinol [cytosol] → N-methylsalsolinol [extracellular]
   Genes: SLC22A2
   Evidence: PMID 17460754 Closed in the default model.

3328. Facilitated Diffusion Through Uniport Oct2 into Extracellular Space, EC 3.6.3.44
   salsolinol [cytosol] ⇌ salsolinol [extracellular]
   Genes: SLC22A2
   Evidence: PMID 17460754

3329. Transport by Monocarboxylate Transporter-2 into Extracellular Space
   H+ [extracellular] + 2-oxobutyrate [extracellular] ⇌ 2-oxobutyrate [cytosol] + H+ [cytosol]
   Genes: SLC16A7
   Evidence: PMID 9786900, 17502341

3330. MAR05348
   2-oxobutyrate [cytosol] + H+ [cytosol] → 2-oxobutyrate [mitochondria] + H+ [mitochondria]
   Genes: SLC16A8 or SLC16A6 or SLC16A7 or SLC16A3 or SLC16A1 or SLC16A4 or SLC16A5
   Evidence: PMID 12107270, 12739169, 12829793, 17245649, 18375207, 8476015, 8557697, 9786900
   MetaNetX MNXR94813

3331. MAR05349
   2-oxobutyrate [mitochondria] + H+ [inner mitochondria] → 2-oxobutyrate [cytosol] + H+ [mitochondria]
   Genes: SLC16A8 or SLC16A6 or SLC16A7 or SLC16A3 or SLC16A1 or SLC16A4 or SLC16A5
   Evidence: PMID 17603022, 6240978, 7876265
   MetaNetX MNXR105472 Closed in the default model.

3332. Transport by ABCg2 into Extracellular Space, EC 3.6.3.44
   ATP [cytosol] + H2O [cytosol] + protoporphyrin [cytosol] → ADP [cytosol] + H+ [cytosol] + Pi [cytosol] + protoporphyrin [extracellular]
   Genes: ABCG2
   Evidence: PMID 20705604

3333. Tyraminium Proton Symport, Cytosol, EC 3.6.3.44
   H+ [cytosol] + tyramine [cytosol] ⇌ H+ [extracellular] + tyramine [extracellular]
   Genes: SLC29A4
   Evidence: PMID 16099839

3334. Tryptaminium Transport, Cytosol
   H+ [cytosol] + tryptamine [cytosol] → H+ [extracellular] + tryptamine [extracellular]
   Genes: SLC29A4
   Evidence: PMID 16099839, 22396231 Closed in the default model.

3335. Transport by Pmat Transporter into Extracellular Space, EC 3.6.3.44
   H+ [cytosol] + N-methylsalsolinol [cytosol] → H+ [extracellular] + N-methylsalsolinol [extracellular]
   Genes: SLC29A4
   Evidence: PMID 26376205 Closed in the default model.

3336. Transport in via Sodium Symport into Extracellular Space
   Na+ [extracellular] + selenomethionine [extracellular] → Na+ [cytosol] + selenomethionine [cytosol]
   Genes: (CLTRN and SLC6A19) or (ACE2 and SLC6A19) or SLC38A1 or SLC38A2 or SLC22A5 or SLC6A14
   Evidence: PMID 2723818 Closed in the default model.

3337. Assumed Passive Diffusion into Extracellular Space
   selenomethionine [extracellular] ⇌ selenomethionine [cytosol]

3338. Transport (ATP-Dependent) into Extracellular Space
   5(S)-HEPE [cytosol] + ATP [cytosol] + H2O [cytosol] → ADP [cytosol] + H+ [cytosol] + Pi [cytosol] + 5(S)-HEPE [extracellular]
   Genes: ABCC1 or ABCC4
   Evidence: PMID 18353444, 23945567

3339. Transport (ATP-Dependent) into Extracellular Space, EC 3.6.3.44
   5,15-DiHETE [cytosol] + ATP [cytosol] + H2O [cytosol] → ADP [cytosol] + H+ [cytosol] + Pi [cytosol] + 5,15-DiHETE [extracellular]
   Genes: ABCC1 or ABCC4
   Evidence: PMID 18353444, 23945567

3340. Transport (ATP-Dependent) into Extracellular Space
   15-deoxy-prostaglandin J2 [cytosol] + ATP [cytosol] + H2O [cytosol] → ADP [cytosol] + H+ [cytosol] + Pi [cytosol] + 15-deoxy-prostaglandin J2 [extracellular]
   Genes: ABCC1 or ABCC4
   Evidence: PMID 12835412, 18353444 Closed in the default model.

3341. Transport (ATP-Dependent) into Extracellular Space, EC 3.6.3.44
   11-dehydro-thromboxane B2 [cytosol] + ATP [cytosol] + H2O [cytosol] → ADP [cytosol] + H+ [cytosol] + Pi [cytosol] + 11-dehydro-thromboxane B2 [extracellular]
   Genes: ABCC1 or ABCC4
   Evidence: PMID 12835412, 18353444

3342. Transport by Ent1/Ent2 into Extracellular Space
   quinonoid dihydrobiopterin [extracellular] ⇌ quinonoid dihydrobiopterin [cytosol]
   Genes: SLC29A1 or SLC29A2
   Evidence: PMID 20956085

3343. Export Mediated by ATP Binding Cassette (ABC) Transporters, EC 3.6.3.44
   ATP [cytosol] + H2O [cytosol] + sphingosine-1-phosphate [cytosol] → ADP [cytosol] + H+ [cytosol] + Pi [cytosol] + sphingosine-1-phosphate [extracellular]
   Genes: ABCC1 or ABCA1 Closed in the default model.

3344. Tyraminium Transport, Cytosol, EC 3.6.3.44
   tyramine [cytosol] → tyramine [extracellular]
   Genes: SLC22A2 or SLC22A3 or SLC22A1
   Evidence: PMID 16722235 Closed in the default model.

3345. Facilitated Diffusion Through Uniport Octs Transporters into Extracellular Space
   1,3-diaminopropane [cytosol] ⇌ 1,3-diaminopropane [extracellular]
   Genes: SLC22A2 or SLC22A3 or SLC22A1
   Evidence: PMID 23458604, 21128598

3346. (3, 4-Dihydroxyphenyl)Acetate (Dopac) Transport, Cytosol
   3,4-dihydroxyphenylacetate [cytosol] ⇌ 3,4-dihydroxyphenylacetate [extracellular]
   Genes: SLC22A8 or SLC22A6
   Evidence: PMID 14737013

3347. 3, 4-Dihydroxymandelate Transport, Cytosol
   3,4-dihydroxymandelate [cytosol] ⇌ 3,4-dihydroxymandelate [extracellular]
   Genes: SLC22A8 or SLC22A6
   Evidence: PMID 14737013

3348. 5-Methoxytryptophol Transport, Cytosol
   5-methoxytryptophol [cytosol] ⇌ 5-methoxytryptophol [extracellular]
   Genes: SLC22A8 or SLC22A6
   Evidence: PMID 14737013

3349. Transport of Isobutyrylglycine into Cytosol
   isobutyrylglycine [mitochondria] → isobutyrylglycine [cytosol]
   Evidence: PMID 20836999 Closed in the default model.

3350. Transport of Isobutyrylglycine into Extracellular Space, EC 3.1.2.2
   isobutyrylglycine [cytosol] → isobutyrylglycine [extracellular]
   Evidence: PMID 20836999 Closed in the default model.

3351. Transport of N-Acetyl-L-Cysteine into Cytosol
   N-acetyl-L-cysteine [mitochondria] ⇌ N-acetyl-L-cysteine [cytosol]

3352. Transport of N-Acetyl-L-Cysteine into Extracellular Space
   N-acetyl-L-cysteine [cytosol] ⇌ N-acetyl-L-cysteine [extracellular]

3353. Transport of Trans-4-Coumarate, Mitochondrial
   4-coumarate [mitochondria] ⇌ 4-coumarate [cytosol]

3354. Transport of 4-Hydroxybenzoate, Extracellular Space
   4-hydroxybenzoate [cytosol] → 4-hydroxybenzoate [extracellular]

3355. Transport of Succinic Semialdehyde, Mitochondrial
   succinate semialdehyde [mitochondria] → succinate semialdehyde [cytosol] Closed in the default model.

3356. Transport of Succinic Semialdehyde, Extracellular Space, EC 3.1.2.2
   succinate semialdehyde [cytosol] → succinate semialdehyde [extracellular] Closed in the default model.

3357. Transport of 15(R)-HEPE, Endoplasmatic Reticulum, Active Transport
   15(R)-HEPE [endoplasmic reticulum] + ATP [endoplasmic reticulum] + H2O [endoplasmic reticulum] → 15(R)-HEPE [cytosol] + ADP [endoplasmic reticulum] + H+ [endoplasmic reticulum] + Pi [endoplasmic reticulum]
   Evidence: PMID 24653705, 9831619, 5555776, 23104810 Closed in the default model.

3358. Transport of 15(R)-HEPE, Extracellular Space, Active Transport, EC 3.1.2.2
   15(R)-HEPE [cytosol] + ATP [cytosol] + H2O [cytosol] → ADP [cytosol] + H+ [cytosol] + Pi [cytosol] + 15(R)-HEPE [extracellular]
   Evidence: PMID 24653705, 9831619, 5555776, 23104810

3359. Transport of Succinic Semialdehyde, Mitochondrial
   ecgonine-methyl ester [endoplasmic reticulum] ⇌ ecgonine-methyl ester [cytosol]

3360. Transport of Succinic Semialdehyde, Extracellular Space
   ecgonine-methyl ester [cytosol] ⇌ ecgonine-methyl ester [extracellular]

3361. Transport of 12 Hydroxy Arachidonic Acid, Endoplasmatic Reticulum, Active Transport
   12-hydroxy-arachidonate [endoplasmic reticulum] + ATP [endoplasmic reticulum] + H2O [endoplasmic reticulum] → ADP [endoplasmic reticulum] + H+ [endoplasmic reticulum] + Pi [endoplasmic reticulum] + 12-hydroxy-arachidonate [cytosol]
   Evidence: PMID 9831619, 5555776, 23104810

3362. Transport of 12 Hydroxy Arachidonic Acid, Extracellular Space, Active Transport
   ATP [cytosol] + H2O [cytosol] + 12-hydroxy-arachidonate [cytosol] → ADP [cytosol] + H+ [cytosol] + Pi [cytosol] + 12-hydroxy-arachidonate [extracellular]
   Evidence: PMID 9831619, 5555776, 23104810

3363. Transport of 18 Hydroxy Arachidonic Acid, Endoplasmatic Reticulum, Active Transport
   18-hydroxy-arachidonate [endoplasmic reticulum] + ATP [endoplasmic reticulum] + H2O [endoplasmic reticulum] → ADP [endoplasmic reticulum] + H+ [endoplasmic reticulum] + Pi [endoplasmic reticulum] + 18-hydroxy-arachidonate [cytosol]
   Evidence: PMID 9831619, 5555776, 23104810

3364. Transport of 18 Hydroxy Arachidonic Acid, Extracellular Space, Active Transport
   ATP [cytosol] + H2O [cytosol] + 18-hydroxy-arachidonate [cytosol] → ADP [cytosol] + H+ [cytosol] + Pi [cytosol] + 18-hydroxy-arachidonate [extracellular]
   Evidence: PMID 9831619, 5555776, 23104810

3365. Transport of Squalene, Endoplasmatic Reticulum, within Chylomicron
   squalene [endoplasmic reticulum] → squalene [cytosol]
   Evidence: PMID 10998465
   MetaNetX MNXR104530 Closed in the default model.

3366. Transport of Squalene, Extracellular Space, within Chylomicron
   squalene [cytosol] → squalene [extracellular]
   Evidence: PMID 10998465

3367. Transport of 5-Guanidino-2-Oxopentanoic Acid, Peroxisomal
   5-guanidino-2-oxopentanoate [peroxisome] ⇌ 5-guanidino-2-oxopentanoate [cytosol]

3368. Transport of 5-Guanidino-2-Oxopentanoic Acid, Extracellular
   5-guanidino-2-oxopentanoate [cytosol] ⇌ 5-guanidino-2-oxopentanoate [extracellular]

3369. Transport of 3Beta-Hydroxyandrost-5-En-17-One
   ATP [cytosol] + dehydroepiandrosterone [cytosol] + H2O [cytosol] → ADP [cytosol] + H+ [cytosol] + Pi [cytosol] + dehydroepiandrosterone [extracellular]
   Evidence: PMID 15448171

3370. Transport of 16Alpha-Hydroxydehydroepiandrosterone, Endoplasmatic Reticulum
   16alpha-hydroxydehydroepiandrosterone [endoplasmic reticulum] + ATP [cytosol] + H2O [cytosol] → ADP [cytosol] + H+ [cytosol] + Pi [cytosol] + 16alpha-hydroxydehydroepiandrosterone [cytosol]
   Evidence: PMID 15290871 Closed in the default model.

3371. Transport of 16Alpha-Hydroxydehydroepiandrosterone, Extracellular
   ATP [cytosol] + H2O [cytosol] + 16alpha-hydroxydehydroepiandrosterone [cytosol] → ADP [cytosol] + H+ [cytosol] + Pi [cytosol] + 16alpha-hydroxydehydroepiandrosterone [extracellular]
   Genes: ABCB1
   Evidence: PMID 15290871 Closed in the default model.

3372. Transport of 5Alpha-Androstane-3, 17-Dione, Endoplasmatic Reticulum
   5alpha-androstane-3,17-dione [endoplasmic reticulum] + ATP [cytosol] + H2O [cytosol] → 5alpha-androstane-3,17-dione [cytosol] + ADP [cytosol] + H+ [cytosol] + Pi [cytosol]
   Evidence: PMID 15290871 Closed in the default model.

3373. Transport of 5Alpha-Androstane-3, 17-Dione, Extracellular
   5alpha-androstane-3,17-dione [cytosol] + ATP [cytosol] + H2O [cytosol] → ADP [cytosol] + H+ [cytosol] + Pi [cytosol] + 5alpha-androstane-3,17-dione [extracellular]
   Genes: ABCB1
   Evidence: PMID 15290871

3374. Transport of Estrone, Extracellular
   ATP [cytosol] + estrone [cytosol] + H2O [cytosol] → ADP [cytosol] + H+ [cytosol] + Pi [cytosol] + estrone [extracellular]
   Evidence: PMID 15290871, 11105986

3375. Transport of 2-Hydroxyestrone, Extracellular
   2-hydroxyestrone [cytosol] + ATP [cytosol] + H2O [cytosol] → ADP [cytosol] + H+ [cytosol] + Pi [cytosol] + 2-hydroxyestrone [extracellular]
   Evidence: PMID 15290871, 11105986

3376. Transport of Cholesterol-Ester-Palm, Endoplasmatic Reticulum, within Lipoproteins
   cholesterol-ester-palm [endoplasmic reticulum] → cholesterol-ester-palm [cytosol]
   Evidence: PMID 10998465 Closed in the default model.

3377. Transport of Cholesterol-Ester-Palm, Extracellular Space, within Lipoproteins
   cholesterol-ester-palm [cytosol] → cholesterol-ester-palm [extracellular]
   Evidence: PMID 10998465 Closed in the default model.

3378. Transport of (24S)-24-Hydroxycholesterol, Endoplasmatic Reticulum, within Lipoproteins
   24-hydroxycholesterol [endoplasmic reticulum] → 24-hydroxycholesterol [cytosol]
   Evidence: PMID 10998465 Closed in the default model.

3379. Transport of (24S)-24-Hydroxycholesterol, Extracellular Space, within Lipoproteins
   24-hydroxycholesterol [cytosol] → 24-hydroxycholesterol [extracellular]
   Evidence: PMID 10998465

3380. Transport of 25-Hydroxycholesterol, Endoplasmatic Reticulum, within Lipoproteins
   25-hydroxycholesterol [endoplasmic reticulum] → 25-hydroxycholesterol [cytosol]
   Evidence: PMID 10998465

3381. Transport of 25-Hydroxycholesterol, Extracellular Space, within Lipoproteins
   25-hydroxycholesterol [cytosol] → 25-hydroxycholesterol [extracellular]
   Evidence: PMID 10998465

3382. Transport of Desmosterol, Endoplasmatic Reticulum, within Lipoproteins
   desmosterol [endoplasmic reticulum] → desmosterol [cytosol]
   Evidence: PMID 10998465 Closed in the default model.

3383. Transport of Desmosterol, Extracellular Space, within Lipoproteins
   desmosterol [cytosol] → desmosterol [extracellular]
   Evidence: PMID 10998465

3384. Transport of 3-Iodo-L-Tyrosine
   3-iodo-L-tyrosine [cytosol] + Na+ [extracellular] ⇌ Na+ [cytosol] + 3-iodo-L-tyrosine [extracellular]

3385. Transport of 3, 5-Diiodo-L-Tyrosine
   3,5-diiodo-L-tyrosine [cytosol] + Na+ [extracellular] ⇌ Na+ [cytosol] + 3,5-diiodo-L-tyrosine [extracellular]

3386. Transport of 13-Cis-Retinoate
   13-cis-retinoate [cytosol] ⇌ 13-cis-retinoate [extracellular]

3387. Transport of 9-Cis-Retinoate
   9-cis-retinoate [cytosol] ⇌ 9-cis-retinoate [extracellular]

3388. 2, 5-Dihydroxybenzoate Diffusion, Cytosol
   2,5-dihydroxybenzoate [cytosol] ⇌ 2,5-dihydroxybenzoate [extracellular]

3389. Formyl-N-Acetyl-5-Methoxykynurenamine Diffusion, Cytosol
   formyl-N-acetyl-5-methoxykynurenamine [cytosol] ⇌ formyl-N-acetyl-5-methoxykynurenamine [extracellular]

3390. Peroxynitrite Diffusion, Cytosol
   peroxynitrite [cytosol] ⇌ peroxynitrite [extracellular]
   Evidence: PMID 19267456

3391. Transport of HomocysteineThiolactone
   homocysteine-thiolactone [cytosol] ⇌ homocysteine-thiolactone [extracellular]
   Evidence: PMID 22406444

3392. Transport (ATP-Dependent) into Extracellular Space
   ATP [cytosol] + gamma-glutamyl-cysteine [cytosol] + H2O [cytosol] → ADP [cytosol] + H+ [cytosol] + Pi [cytosol] + gamma-glutamyl-cysteine [extracellular]
   Evidence: PMID 12897433

3393. Melatonin Diffusion, Cytosol
   melatonin [cytosol] → melatonin [extracellular]
   Evidence: PMID 15649735

3394. 6-Hydroxymelatonin Diffusion, Cytosol
   6-hydroxymelatonin [cytosol] → 6-hydroxymelatonin [extracellular]

3395. Assumed Passive Diffusion into Extracellular Space
   picolinic acid [cytosol] ⇌ picolinic acid [extracellular]

Subsystem: Transport reactions